Pathway: 2-Oxocarboxylic acid metabolism - Bacillus licheniformis DSM 13 = ATCC 14580
KEGG pathway bld01210
Organism: Bacillus licheniformis DSM 13 = ATCC 14580 (Prokaryotes > Bacteria > Bacilli > Bacillus)
The steps and any description are KEGG's general ones. This genome's genes are matched to them by orthology.
Class: Pathway map

2-Oxocarboxylic acids, also called 2-oxo acids and alpha-keto acids, are the most elementary set of metabolites that includes pyruvate (2-oxopropanoate), 2-oxobutanoate, oxaloacetate (2-oxosuccinate) and 2-oxoglutarate. This diagram illustrates the architecture of chain extension and modification reaction modules for 2-oxocarboxylic acids. The chain extension module RM001 is a tricarboxylic pathway where acetyl-CoA derived carbon is used to extend the chain length by one. The chain modification modules RM002 (including RM032) and RM033, together with a reductive amination step (RC00006 or RC00036), generate basic and branched-chain amino acids, respectively. The modification module RM030 is used in the biosynthesis of glucosinolates, a class of plant secondary metabolites, for conversion to oxime followed by addition of thio-glucose moiety. Furthermore, the chain extension from 2-oxoadipate to 2-oxosuberate is followed by coenzyme B biosynthesis in methonogenic archaea.

[Valine/isoleucine biosynthesis, pyruvate => valine / 2-oxobutanoate => isoleucine (module M00019, complete in this genome)]
(1) Pyruvate => (S)-2-Acetolactate. (S)-2-Acetolactate + CO2 <=> 2 Pyruvate (R00226, EC 2.2.1.6). Catalysed by acetolactate synthase I/II/III large subunit: ilvB (BLi02961), alsS (BLi03848); acetolactate synthase I/III small subunit: ilvH (BLi02960).
(2) (S)-2-Acetolactate <=> 3-Hydroxy-3-methyl-2-oxobutanoic acid (R05071, EC 1.1.1.86). Catalysed by ketol-acid reductoisomerase: ilvC (BLi02959).
(3) 3-Hydroxy-3-methyl-2-oxobutanoic acid => (R)-2,3-Dihydroxy-3-methylbutanoate. (R)-2,3-Dihydroxy-3-methylbutanoate + NADP+ <=> 3-Hydroxy-3-methyl-2-oxobutanoic acid + NADPH + H+ (R04440, EC 1.1.1.86). Catalysed by ketol-acid reductoisomerase: ilvC.
Alternative to steps 2-3: (S)-2-Acetolactate => (R)-2,3-Dihydroxy-3-methylbutanoate. (R)-2,3-Dihydroxy-3-methylbutanoate + NADP+ <=> (S)-2-Acetolactate + NADPH + H+ (R04439, EC 1.1.1.86). Catalysed by ketol-acid reductoisomerase: ilvC.
(4) (R)-2,3-Dihydroxy-3-methylbutanoate => 3-Methyl-2-oxobutanoic acid. (R)-2,3-Dihydroxy-3-methylbutanoate <=> 3-Methyl-2-oxobutanoic acid + H2O (R04441, EC 4.2.1.9). Catalysed by dihydroxy-acid dehydratase: ilvD (BLi02324).
(5) 3-Methyl-2-oxobutanoic acid <=> L-Valine. L-Valine + 2-Oxoglutarate <=> 3-Methyl-2-oxobutanoic acid + L-Glutamate (R01214, EC 2.6.1.42). Catalysed by branched-chain amino acid aminotransferase: BLi02962, ywaA (BLi04084).
(6) New starting compound: 2-Oxobutanoate => (S)-2-Aceto-2-hydroxybutanoate. Pyruvate + 2-Oxobutanoate <=> (S)-2-Aceto-2-hydroxybutanoate + CO2 (R08648, EC 2.2.1.6). Catalysed by acetolactate synthase I/II/III large subunit: ilvB, alsS; acetolactate synthase I/III small subunit: ilvH.
(7) (S)-2-Aceto-2-hydroxybutanoate <=> (R)-3-Hydroxy-3-methyl-2-oxopentanoate (R05069, EC 1.1.1.86). Catalysed by ketol-acid reductoisomerase: ilvC.
(8) (R)-3-Hydroxy-3-methyl-2-oxopentanoate => (R)-2,3-Dihydroxy-3-methylpentanoate. (R)-2,3-Dihydroxy-3-methylpentanoate + NADP+ <=> (R)-3-Hydroxy-3-methyl-2-oxopentanoate + NADPH + H+ (R05068, EC 1.1.1.86). Catalysed by ketol-acid reductoisomerase: ilvC.
(9) (R)-2,3-Dihydroxy-3-methylpentanoate => (S)-3-Methyl-2-oxopentanoic acid. (R)-2,3-Dihydroxy-3-methylpentanoate <=> (S)-3-Methyl-2-oxopentanoic acid + H2O (R05070, EC 4.2.1.9). Catalysed by dihydroxy-acid dehydratase: ilvD.
(10) (S)-3-Methyl-2-oxopentanoic acid <=> L-Isoleucine. L-Isoleucine + 2-Oxoglutarate <=> (S)-3-Methyl-2-oxopentanoic acid + L-Glutamate (R02199, EC 2.6.1.42). Catalysed by branched-chain amino acid aminotransferase: BLi02962, ywaA.

[Citrate cycle, first carbon oxidation, oxaloacetate => 2-oxoglutarate (module M00010, complete in this genome)]
(1) Oxaloacetate + Acetyl-CoA => Citrate. Citrate + CoA <=> Acetyl-CoA + H2O + Oxaloacetate (R00351, EC 2.3.3.1, 2.3.3.5). Catalysed by citrate synthase: citA (BLi01010), citZ (BLi03062), mmgD (BLi04094).
(2) Citrate => Isocitrate. Citrate <=> cis-Aconitate + H2O (R01325, EC 4.2.1.3). Catalysed by aconitate hydratase: citB (BLi02047). Then: Isocitrate <=> cis-Aconitate + H2O (R01900, EC 4.2.1.3). Catalysed by aconitate hydratase: citB. Alternatively: Citrate <=> Isocitrate (R01324, EC 4.2.1.3). Catalysed by aconitate hydratase: citB.
(3) Isocitrate => 2-Oxoglutarate. Isocitrate + NADP+ <=> Oxalosuccinate + NADPH + H+ (R01899, EC 1.1.1.42). Catalysed by isocitrate dehydrogenase: icd (BLi03061). Then: Oxalosuccinate <=> 2-Oxoglutarate + CO2 (R00268, EC 1.1.1.42). Catalysed by isocitrate dehydrogenase: icd. Alternatively: Isocitrate + NADP+ <=> 2-Oxoglutarate + CO2 + NADPH + H+ (R00267, EC 1.1.1.42). Catalysed by isocitrate dehydrogenase: icd.

[Ornithine biosynthesis, glutamate => ornithine (module M00028, complete in this genome)]
(1) L-Glutamate => N-Acetyl-L-glutamate. Acetyl-CoA + L-Glutamate <=> CoA + N-Acetyl-L-glutamate (R00259, EC 2.3.1.1). Catalysed by glutamate N-acetyltransferase / amino-acid N-acetyltransferase: argJ (BLi01207).
(2) N-Acetyl-L-glutamate => N-Acetyl-L-glutamate 5-phosphate. ATP + N-Acetyl-L-glutamate <=> ADP + N-Acetyl-L-glutamate 5-phosphate (R02649, EC 2.7.2.8). Catalysed by acetylglutamate kinase: argB (BLi01208).
(3) N-Acetyl-L-glutamate 5-phosphate => N-Acetyl-L-glutamate 5-semialdehyde. N-Acetyl-L-glutamate 5-semialdehyde + Orthophosphate + NADP+ <=> N-Acetyl-L-glutamate 5-phosphate + NADPH + H+ (R03443, EC 1.2.1.38). Catalysed by N-acetyl-gamma-glutamyl-phosphate reductase: argC (BLi01206).
(4) N-Acetyl-L-glutamate 5-semialdehyde => N-Acetylornithine. N-Acetylornithine + 2-Oxoglutarate <=> N-Acetyl-L-glutamate 5-semialdehyde + L-Glutamate (R02283, EC 2.6.1.11). Catalysed by acetylornithine/N-succinyldiaminopimelate aminotransferase: argD (BLi01209).
(5) N-Acetylornithine => L-Ornithine. N-Acetylornithine + H2O <=> Acetate + L-Ornithine (R00669, EC 3.5.1.16). Catalysed by acetylornithine deacetylase: yodQ (BLi02296). Alternatively: N-Acetylornithine + L-Glutamate <=> L-Ornithine + N-Acetyl-L-glutamate (R02282, EC 2.3.1.35). Catalysed by glutamate N-acetyltransferase / amino-acid N-acetyltransferase: argJ.

[Leucine biosynthesis, 2-oxoisovalerate => 2-oxoisocaproate (module M00432, complete in this genome)]
(1) 3-Methyl-2-oxobutanoic acid + Acetyl-CoA => alpha-Isopropylmalate. alpha-Isopropylmalate + CoA <=> Acetyl-CoA + 3-Methyl-2-oxobutanoic acid + H2O (R01213, EC 2.3.3.13). Catalysed by 2-isopropylmalate synthase: leuA (BLi02958).
(2) alpha-Isopropylmalate => (2R,3S)-3-Isopropylmalate. alpha-Isopropylmalate <=> 2-Isopropylmaleate + H2O (R03968, EC 4.2.1.33). Catalysed by 3-isopropylmalate/(R)-2-methylmalate dehydratase large subunit: leuC (BLi02956); 3-isopropylmalate/(R)-2-methylmalate dehydratase small subunit: leuD (BLi02955). Then: (2R,3S)-3-Isopropylmalate <=> 2-Isopropylmaleate + H2O (R04001, EC 4.2.1.33). Catalysed by 3-isopropylmalate/(R)-2-methylmalate dehydratase large subunit: leuC; 3-isopropylmalate/(R)-2-methylmalate dehydratase small subunit: leuD.
(3) (2R,3S)-3-Isopropylmalate => 4-Methyl-2-oxopentanoate. (2R,3S)-3-Isopropylmalate + NAD+ <=> (2S)-2-Isopropyl-3-oxosuccinate + NADH + H+ (R04426, EC 1.1.1.85). Catalysed by 3-isopropylmalate dehydrogenase: leuB (BLi02957). Then: 4-Methyl-2-oxopentanoate + CO2 <=> (2S)-2-Isopropyl-3-oxosuccinate (R01652). Non-enzymatic.

[Ectoine biosynthesis, aspartate => ectoine (module M00033, partly present)]
(1) L-Aspartate => 4-Phospho-L-aspartate. ATP + L-Aspartate <=> ADP + 4-Phospho-L-aspartate (R00480, EC 2.7.2.4). Catalysed by aspartate kinase: yclM (BLi00462), dapG (BLi01901), lysC (BLi02996).
(2) 4-Phospho-L-aspartate => L-Aspartate 4-semialdehyde. L-Aspartate 4-semialdehyde + Orthophosphate + NADP+ <=> 4-Phospho-L-aspartate + NADPH + H+ (R02291, EC 1.2.1.11). Catalysed by aspartate-semialdehyde dehydrogenase: asd (BLi01900).
(3) L-Aspartate 4-semialdehyde => L-2,4-Diaminobutanoate. L-Glutamate + L-Aspartate 4-semialdehyde <=> 2-Oxoglutarate + L-2,4-Diaminobutanoate (R06977, EC 2.6.1.76). Catalysed by diaminobutyrate-2-oxoglutarate transaminase: rhbA (BLi01183).
(4) L-2,4-Diaminobutanoate => N(gamma)-Acetyldiaminobutyrate. Reaction R06978. No gene is listed for this step.
(5) N(gamma)-Acetyldiaminobutyrate => Ectoine. Reaction R06979. No gene is listed for this step.

[Isoleucine biosynthesis, pyruvate => 2-oxobutanoate (module M00535, partly present)]
(1) Pyruvate => (R)-2-Methylmalate. Reaction R07399. No gene is listed for this step.
(2) (R)-2-Methylmalate => 2-Methylmaleate. (R)-2-Methylmalate <=> 2-Methylmaleate + H2O (R03896, EC 4.2.1.35). Catalysed by 3-isopropylmalate/(R)-2-methylmalate dehydratase large subunit: leuC; 3-isopropylmalate/(R)-2-methylmalate dehydratase small subunit: leuD.
(3) 2-Methylmaleate => D-erythro-3-Methylmalate. 2-Methylmaleate + H2O <=> D-erythro-3-Methylmalate (R03898, EC 4.2.1.35). Catalysed by 3-isopropylmalate/(R)-2-methylmalate dehydratase large subunit: leuC; 3-isopropylmalate/(R)-2-methylmalate dehydratase small subunit: leuD.
(4) D-erythro-3-Methylmalate => 2-Oxobutanoate. 2-Oxobutanoate + CO2 + NADH + H+ <=> D-erythro-3-Methylmalate + NAD+ (R00994, EC 1.1.1.85). Catalysed by 3-isopropylmalate dehydrogenase: leuB.

[Further reactions]
Links 2-Oxoglutarate + L-Phenylalanine and L-Glutamate + Phenylpyruvate. L-Phenylalanine + 2-Oxoglutarate <=> Phenylpyruvate + L-Glutamate (R00694, EC 2.6.1.1). Catalysed by aspartate aminotransferase: aspB (BLi02372).
Links 2-Oxoglutarate + L-Tyrosine and L-Glutamate + 3-(4-Hydroxyphenyl)pyruvate. L-Tyrosine + 2-Oxoglutarate <=> 3-(4-Hydroxyphenyl)pyruvate + L-Glutamate (R00734, EC 2.6.1.1). Catalysed by aspartate aminotransferase: aspB.
2-Oxoglutarate => Succinyl-CoA. 2-Oxoglutarate + CoA + NAD+ <=> Succinyl-CoA + CO2 + NADH + H+ (R08549, EC 1.2.1.105). Catalysed by 2-oxoglutarate dehydrogenase E1 component: odhA (BLi02260); dihydrolipoyl dehydrogenase: acoL (BLi00852), pdhD (BLi01677), lpdV (BLi02583); 2-oxoglutarate dehydrogenase E2 component (dihydrolipoamide succinyltransferase): odhB (BLi02259).
2-Oxoadipate => Glutaryl-CoA. 2-Oxoadipate + CoA + NAD+ <=> Glutaryl-CoA + CO2 + NADH + H+ (R01933, EC 1.2.1.-). Catalysed by dihydrolipoyl dehydrogenase: acoL, pdhD, lpdV; 2-oxoglutarate dehydrogenase E2 component (dihydrolipoamide succinyltransferase): odhB.
Pyruvate => Acetyl-CoA. Pyruvate + CoA + NAD+ <=> Acetyl-CoA + CO2 + NADH + H+ (R00209, EC 1.2.1.104). Catalysed by pyruvate dehydrogenase E1 component subunit alpha: pdhA (BLi01674); pyruvate dehydrogenase E1 component subunit beta: pdhB (BLi01675); dihydrolipoyl dehydrogenase: acoL, pdhD, lpdV; pyruvate dehydrogenase E2 component (dihydrolipoyllysine-residue acetyltransferase): acoC (BLi00851), pdhC (BLi01676).
(S)-2-Acetolactate => (R)-Acetoin. (S)-2-Acetolactate <=> (R)-Acetoin + CO2 (R02948, EC 4.1.1.5). Catalysed by acetolactate decarboxylase: alsD (BLi03847).
3-Methyl-2-oxobutanoic acid => 2-Methylpropanoyl-CoA. 3-Methyl-2-oxobutanoic acid + CoA + NAD+ <=> 2-Methylpropanoyl-CoA + CO2 + NADH + H+ (R01210, EC 1.2.1.25). Catalysed by 2-oxoisovalerate dehydrogenase E1 component subunit alpha: bkdAA (BLi02582); 2-oxoisovalerate dehydrogenase E1 component subunit beta: bkdAB (BLi02581); dihydrolipoyl dehydrogenase: acoL, pdhD, lpdV; 2-oxoisovalerate dehydrogenase E2 component (dihydrolipoyl transacylase): bkdB (BLi02580).
2-Oxobutanoate <=> (S)-2-Aminobutanoate. (S)-2-Aminobutanoate + 2-Oxoglutarate <=> 2-Oxobutanoate + L-Glutamate (R10991, EC 2.6.1.42). Catalysed by branched-chain amino acid aminotransferase: BLi02962, ywaA.
(S)-3-Methyl-2-oxopentanoic acid => (S)-2-Methylbutanoyl-CoA. (S)-3-Methyl-2-oxopentanoic acid + CoA + NAD+ <=> (S)-2-Methylbutanoyl-CoA + CO2 + NADH + H+ (R03171, EC 1.2.1.25). Catalysed by 2-oxoisovalerate dehydrogenase E1 component subunit alpha: bkdAA; 2-oxoisovalerate dehydrogenase E1 component subunit beta: bkdAB; dihydrolipoyl dehydrogenase: acoL, pdhD, lpdV; 2-oxoisovalerate dehydrogenase E2 component (dihydrolipoyl transacylase): bkdB.
Oxaloacetate <=> L-Aspartate. L-Aspartate + 2-Oxoglutarate <=> Oxaloacetate + L-Glutamate (R00355, EC 2.6.1.1). Catalysed by aspartate aminotransferase: aspB.
alpha-Isopropylmalate => (2R,3S)-3-Isopropylmalate. (2R,3S)-3-Isopropylmalate <=> alpha-Isopropylmalate (R10170, EC 4.2.1.33). Catalysed by 3-isopropylmalate/(R)-2-methylmalate dehydratase large subunit: leuC; 3-isopropylmalate/(R)-2-methylmalate dehydratase small subunit: leuD.
(2R,3S)-3-Isopropylmalate => 4-Methyl-2-oxopentanoate. (2R,3S)-3-Isopropylmalate + NAD+ <=> 4-Methyl-2-oxopentanoate + CO2 + NADH + H+ (R10052, EC 1.1.1.85). Catalysed by 3-isopropylmalate dehydrogenase: leuB.
4-Methyl-2-oxopentanoate <=> L-Leucine. L-Leucine + 2-Oxoglutarate <=> 4-Methyl-2-oxopentanoate + L-Glutamate (R01090, EC 2.6.1.42). Catalysed by branched-chain amino acid aminotransferase: BLi02962, ywaA.
4-Methyl-2-oxopentanoate => 3-Methylbutanoyl-CoA. 4-Methyl-2-oxopentanoate + CoA + NAD+ <=> 3-Methylbutanoyl-CoA + CO2 + NADH + H+ (R01651, EC 1.2.1.25). Catalysed by 2-oxoisovalerate dehydrogenase E1 component subunit alpha: bkdAA; 2-oxoisovalerate dehydrogenase E1 component subunit beta: bkdAB; dihydrolipoyl dehydrogenase: acoL, pdhD, lpdV; 2-oxoisovalerate dehydrogenase E2 component (dihydrolipoyl transacylase): bkdB.
2-(2'-Methylthio)ethylmalic acid <=> 3-(2'-Methylthio)ethylmalic acid (R08620, EC 4.2.1.170). Catalysed by 3-isopropylmalate/(R)-2-methylmalate dehydratase large subunit: leuC.
Links 2-Oxo-5-methylthiopentanoic acid and Homomethionine. 2-Oxo-5-methylthiopentanoic acid + L-Amino acid <=> Homomethionine + 2-Oxo acid (R08622, EC 2.6.1.-). Catalysed by branched-chain amino acid aminotransferase: BLi02962, ywaA.
2-(3'-Methylthio)propylmalic acid <=> 3-(3'-Methylthio)propylmalic acid (R08624, EC 4.2.1.170). Catalysed by 3-isopropylmalate/(R)-2-methylmalate dehydratase large subunit: leuC.
Links 2-Oxo-6-methylthiohexanoic acid and Dihomomethionine. 2-Oxo-6-methylthiohexanoic acid + L-Amino acid <=> Dihomomethionine + 2-Oxo acid (R08626, EC 2.6.1.-). Catalysed by branched-chain amino acid aminotransferase: BLi02962, ywaA.
2-(4'-Methylthio)butylmalic acid <=> 3-(4'-Methylthio)butylmalic acid (R08628, EC 4.2.1.170). Catalysed by 3-isopropylmalate/(R)-2-methylmalate dehydratase large subunit: leuC.
2-(5'-Methylthio)pentylmalic acid <=> 3-(5'-Methylthio)pentylmalic acid (R08634, EC 4.2.1.170). Catalysed by 3-isopropylmalate/(R)-2-methylmalate dehydratase large subunit: leuC.
2-(6'-Methylthio)hexylmalic acid <=> 3-(6'-Methylthio)hexylmalic acid (R08641, EC 4.2.1.170). Catalysed by 3-isopropylmalate/(R)-2-methylmalate dehydratase large subunit: leuC.
2-(7'-Methylthio)heptylmalic acid <=> 3-(7'-Methylthio)heptylmalic acid (R08645, EC 4.2.1.170). Catalysed by 3-isopropylmalate/(R)-2-methylmalate dehydratase large subunit: leuC.

[Modules complete in this genome]
Valine/isoleucine biosynthesis, pyruvate => valine / 2-oxobutanoate => isoleucine (M00019)
Ornithine biosynthesis, glutamate => ornithine (M00028)
Citrate cycle, first carbon oxidation, oxaloacetate => 2-oxoglutarate (M00010)
Citrate cycle, second carbon oxidation, 2-oxoglutarate => oxaloacetate (M00011)
Leucine biosynthesis, 2-oxoisovalerate => 2-oxoisocaproate (M00432)
Pyruvate oxidation, pyruvate => acetyl-CoA (M00307)

[Related pathways]
Citrate cycle (TCA cycle); Arginine biosynthesis; Alanine, aspartate and glutamate metabolism; Glycine, serine and threonine metabolism; Cysteine and methionine metabolism; Valine, leucine and isoleucine biosynthesis; Lysine biosynthesis; Lysine degradation; Pyruvate metabolism; Propanoate metabolism; Methane metabolism
